Exopolysaccharide biosynthesis - Streptococcus dysgalactiae subsp. equisimilis 167
KEGG pathway sdq00543
Organism: Streptococcus dysgalactiae subsp. equisimilis 167 (Prokaryotes > Bacteria > Bacilli > Streptococcus)
Derived from the reference map by orthology, which does not show that the pathway is active here.
Class: Metabolism > Glycan biosynthesis and metabolism

[Genes]
SDSE167_0374: UDP-phosphate-alpha-N-acetylglucosaminyltransferase [K02851; EC 2.7.8.33, 2.7.8.35]
SDSE167_0267: serine acetyltransferase [K00640; EC 2.3.1.30]
